Glyoxylate metabolism in an organism or community that the file does not name
Subsystem of BOFsensitivity_HTf1 (jdtibochab/sensitivityAnalysis), a genome-scale metabolic model of an organism or community that the file does not name. It holds 12 reactions and 16 genes.

1. ATP citrate synthase (ATPCS), EC 2.3.3.8
   ATP + Citrate + CoA -> Acetyl-CoA + ADP + Oxaloacetate + Phosphate  (cytoplasm)
   Genes: genemark_Scaffold_129-abinit-gene-0.9 and maker_Scaffold_609-augustus-gene-0.69
   Note: Fatland et al. determined that plants, including C. vulgaris and C. reinhardtii contain heteromeric ATP citrate lyase, and that this is located in the cytosol. Gene homology with C. variabilis and C. reinhardtii was identified. Reaction from C. reinhardtii.

2. Arylformamidase (FKYNH), EC 3.5.1.9
   H2O + L-Formylkynurenine -> Formate + H+ + L-Kynurenine  (cytoplasm)
   Genes: maker_Scaffold_382-snap-gene-0.58
   Note: No references. Subcellular localization prediction methods indicate that the chloroplast is the most probable compartment for the enzyme, but the enzyme is placed in the cytoplasm due to homology with C. reinhardtii. Gene matches with C. variabilis and C. reinhardtii were identified. Reaction from C. reinhardtii.

3. Formate--tetrahydrofolate ligase (FTHFL), EC 6.3.4.3
   ATP + Formate + 5,6,7,8-Tetrahydrofolate -> 10-Formyltetrahydrofolate + ADP + Phosphate  (cytoplasm)

4. Formyltetrahydrofolate deformylase (FTHDF), EC 3.5.1.10
   10-Formyltetrahydrofolate + H2O -> Formate + H+ + 5,6,7,8-Tetrahydrofolate  (cytoplasm)
   Genes: augustus_masked_Scaffold_1111-abinit-gene-0.3
   Note: No references. Subcellular localization prediction methods indicate that the reaction most likely takes place in the cytoplasm. Gene matches with C. variabilis, C. reinhartii, and C. subellipsoidea was identified. Reaction from C. reinhardtii.

5. Glycerate dehydrogenase (GLYDH), EC 1.1.1.29
   H+ + Hydroxypyruvate + NADH -> (R)-Glycerate + NAD+  (cytoplasm)
   Genes: maker_Scaffold_145-augustus-gene-0.53

6. Glycerate kinase (GLYCK), EC 2.7.1.31
   ATP + (R)-Glycerate -> 3-Phospho-D-glycerate + ADP + H+  (cytoplasm)
   Genes: augustus_masked_Scaffold_755-abinit-gene-0.7
   Note: No references. Subcellular localization prediction methods were unable to determine in what compartment the reaction is located, so it is put in the cytoplasm along with neighboring reactions. Gene matches with C. variabilis and C. subellipsoidea. Reaction from C. reinhardtii.

7. Isocitrate lyase (ICL), EC 4.1.3.1
   Isocitrate -> Glyoxylate + Succinate  (mitochondria)
   Genes: genemark_Scaffold_1001-abinit-gene-0.5
   Note: Harrop et al. demonstrated the presence of isocitrate lyase and malate synthase in C. vulgaris, but noted that the glyoxylate cycle only operated when the organism was grown on acetate and ethanol. Subcellular localization prediction methods indicate that the reaction is most likely located in the cytoplasm. A gene match with C. reinhardtii was identified. Reaction from C. reinhardtii, but moved from mitochondrion to cytoplasm.

8. Methenyltetrahydrofolate cyclohydrolase (MTHFCx), EC 3.5.4.9
   10-Formyltetrahydrofolate + H+ -> H2O + 5,10-Methenyltetrahydrofolate  (glyoxysome)
   Genes: (genemark_Scaffold_33-abinit-gene-0.40) or (maker_Scaffold_1201-augustus-gene-0.50)
   Note: No references. Subcellular localization prediction methods indicate that the reaction most likely takes place in the cytoplasm, but due to homology with C. reinhardtii, the reaction is placed in the glyoxysome. Gene matches with C. variabilis and C. reinhardtii were identified.  Reaction from C. reinhardtii.

9. Oxalate decarboxylase (OXADCm), EC 4.1.1.2
   H+ + Oxalate -> CO2 + Formate  (mitochondria)
   Genes: maker_Scaffold_153-augustus-gene-0.16

10. Phosphoglycolate phosphatase, glyoxysomal (PGLYCPx), EC 3.1.3.18
   2-Phosphoglycolate + H2O -> Glycolate + Phosphate  (glyoxysome)
   Genes: (maker_Scaffold_64-snap-gene-0.303) or (maker_Scaffold_535-snap-gene-0.64)
   Note: Husic measured the levels of phosphoglycolate phosphatase in C. vulgaris among other organisms, but did not identify the subcellular localization. Subcellular localization prediction methods indicate that the reaction most likely takes place in the chloroplast, but due to homology with C. reinhardtii, the reaction is placed in the glyoxysome. Gene matches with C. variabilis, C. subellipsoidea, and C. reinhardtii were identified.  Reaction from C. reinhardtii.

11. (S)-2-hydroxy-acid oxidase (HDAO10x), EC 1.1.3.15
   Glycolate + O2 -> Glyoxylate + Hydrogen peroxide  (glyoxysome)
   Genes: genemark_Scaffold_1773-abinit-gene-0.7
   Note: Huang states that Chlorella vulgaris has glycolate oxidase which resembles that in higher plants where electrons are transferred to O2 to form H2O2. This reaction is located in the peroxisome/glyoxylate. Gene matches with C. variabilis and C. subellipsoidea identified. Reaction from C. reinhartii and KEGG.

12. Ribulose-bisphosphate carboxylase (RBCh), EC 4.1.1.39
   O2 + D-Ribulose 1,5-bisphosphate -> 2-Phosphoglycolate + 3-Phospho-D-glycerate + 2 H+  (chloroplast)
   Genes: (genemark_Scaffold_1655-abinit-gene-0.2 and AB260909.1) or (maker_Scaffold_1655-augustus-gene-0.11 and AB260909.1)
   Note: Baker et al. references unpublished data that suggests Rubisco activity is 50% greater at 5 degrees celcius than at 27 degrees celcius in Chlorella vulgaris cells. Both literature and subcellular localization prediction methods suggest that the reaction takes place in the chloroplast. Gene matches with C. variabilis and C. reinhardtii were identified. Reaction from C. reinhardtii. Closed in the default model.